AGORA2 Escherichia coli TW11039: Vitamin B6 metabolism
Organism: Escherichia coli TW11039
14 reactions and 12 genes.

1. Erythrose 4-phosphate dehydrogenase, EC 1.2.1.72
   D-Erythrose 4-phosphate + H2O + NAD+ ⇌ 4-Phospho-D-erythronate + 2 H+ + NADH  (cytosol)

2. Erythronate 4-phosphate (4per) dehydrogenase, EC 1.1.1.290
   4-Phospho-D-erythronate + NAD+ ⇌ H+ + NADH + 2-Oxo-3-hydroxy-4-phosphobutanoate  (cytosol)
   Genes: 1005518.3.3529_3.peg

3. O-Phospho-4-hydroxy-L-threonine:2-oxoglutarate aminotransferase, EC 2.6.1.52
   L-glutamate + 2-Oxo-3-hydroxy-4-phosphobutanoate ⇌ 2-Oxoglutarate + O-Phospho-4-hydroxy-L-threonine  (cytosol)
   Genes: 1005518.3.1450.peg

4. 4-Hydroxy-L-threonine synthase, EC 4.2.3.1
   H2O + O-Phospho-4-hydroxy-L-threonine → 4-Hydroxy-L-threonine + phosphate  (cytosol)
   Genes: ECTW11039_RS24495

5. NAD-dependent threonine 4-phosphate dehydrogenase, EC 1.1.1.262
   NAD+ + O-Phospho-4-hydroxy-L-threonine ⇌ 2-Amino-3-oxo-4-phosphonooxybutyrate + H+ + NADH  (cytosol)
   Genes: 1005518.3.417_6.peg

6. 4-hydroxythreonine-4-phosphate dehydrogenase, EC 1.1.1.262
   2-Amino-3-oxo-4-phosphonooxybutyrate + H+ → 3-Amino-2-oxopropyl phosphate + CO2  (cytosol)

7. pyridoxine 5-phosphate synthase, EC 2.6.99.2
   3-Amino-2-oxopropyl phosphate + 1-deoxy-D-xylulose 5-phosphate → 2 H2O + H+ + Pyridoxine 5-phosphate + phosphate  (cytosol)
   Genes: 1005518.3.3845.peg

8. Pyridoxine 5-Phosphate Oxidase, EC 1.4.3.5
   O2 + Pyridoxine 5-phosphate → Hydrogen peroxide + Pyridoxal 5-phosphate  (cytosol)
   Genes: 1005518.3.2633.peg

9. Pyridoxal 5-Phosphate Phosphatase, EC 3.1.3.74
   H2O + Pyridoxal 5-phosphate → phosphate + Pyridoxal  (cytosol)
   Genes: 1005518.3.1233_16.peg

10. Pyridoxal Kinase, EC 2.7.1.35
   ATP + Pyridoxal → ADP + H+ + Pyridoxal 5-phosphate  (cytosol)
   Genes: 1005518.3.2631_11.peg or 1005518.3.3698_11.peg

11. pyridoxine 5-phosphate oxidase (anaerboic, EC 1.4.3.5
   NAD+ + Pyridoxine 5-phosphate → H+ + NADH + Pyridoxal 5-phosphate  (cytosol)

12. Pyridoxamine Kinase, EC 2.7.1.35
   ATP + Pyridoxamine → ADP + H+ + Pyridoxamine 5-phosphate  (cytosol)
   Genes: ECTW11039_RS14270 or ECTW11039_RS09480

13. Pyridoxamine 5-Phosphate Oxidase, EC 1.4.3.5
   H2O + O2 + Pyridoxamine 5-phosphate → Hydrogen peroxide + Ammonium + Pyridoxal 5-phosphate  (cytosol)
   Genes: ECTW11039_RS14260

14. Pyridoxine Kinase, EC 2.7.1.35
   ATP + Pyridoxine → ADP + H+ + Pyridoxine 5-phosphate  (cytosol)
   Genes: ECTW11039_RS14270 or ECTW11039_RS09480